Cardiolipin Biosynthesis CL(10:0/14:0/14:1(11Z)/28:1(11Z)) (SMP0003241, PW004039)

Organism: Saccharomyces cerevisiae
Category: Metabolite Pathway / Metabolic

Description:
The biosynthesis of cardiolipin (CL) begins in the endoplasmic reticulum. Glycerone phosphate interacts with an NADPH resulting in the release of NADP and glycerol 3-phosphate. Glycerol 3-phosphate reacts with glycerol-3-phosphate O-acyltransferase resulting in the release of 1-acyl-sn-glycerol 3-phosphate (lysophosphatidic acid or LysoPA). The resulting compound reacts with an acyl-CoA via lysophosphatidate acyltransferase, resulting in the release of a phosphatidic acid (PA or 1,2-diacyl-sn-glycerol 3-phosphate). Phosphatidic acid is transported to the mitochondrial outer membrane. Once in, it gets transported into the mitochondrial inner membrane. The phosphatidic acid reacts with cytidine triphosphate through a phosphatidate cytidyltransferase resulting in the release of a CDP-diacylglycerol (CDP-DG). The resulting compound reacts with a glycerol 3-phosphate through a CDP-diacylglycerol-glycerol-3-phosphate 3-phosphatidyltransferase resulting in the release of cytidine monophosphate and phosphatidylglycerophosphate (PGP). PGP reacts with phosphatidylglycerophosphatase GEP4 resulting in the release of phosphatidylglycerol (PG). PG reacts with a CDP-DG through a cardiolipin synthase resulting in the release of CL and cytidine monophosphate. Cardiolipin remodelling begins with the removal of an acyl chain to form 1-monolysocardiolipin (1-MLCL) via the lipase Cld1p. This is followed by the enzyme Taz1p transferring an acyl chain from a phospholipid (e.g. phosphatidylcholine) to reform cardiolipin.

Reactions:
1. Hydrogen Ion + Glycerone phosphate + NADPH => NADP + Glycerol 3-phosphate
2. (2E)-Hexadecenoyl-CoA + Glycerol 3-phosphate => Coenzyme A + 1-palmitoylglycerol 3-phosphate; catalysed by Glycerol-3-phosphate O-acyltransferase (GPT2, SCT1)
3. Palmityl-CoA + 1-palmitoylglycerol 3-phosphate => Coenzyme A + PA(10:0/14:0); catalysed by oleoyl-CoA: lysophosphatidate acyltransferase (LOA1, ALE1, TGL4, SLC1, TGL5)
4. Transport: PA(10:0/14:0) [Mitochondrial Outer Membrane] => PA(10:0/14:0) [Inner Membrane]; transporter: Ups1/Mdm35p heterodimer (UPS1, MDM35)
5. Transport: PA(10:0/14:0) [Endoplasmic Reticulum] => PA(10:0/14:0) [Mitochondrial Outer Membrane]; transporter: ERMES COMPLEX (MMM1, MDM12, MDM10, MDM34)
6. PA(10:0/14:0) + Cytidine triphosphate + Hydrogen Ion => CDP-DG(10:0/14:0) + Pyrophosphate; catalysed by Phosphatidate cytidylyltransferase (CDS1, TAM41); EC 2.7.7.41
7. CDP-DG(10:0/14:0) + Glycerol 3-phosphate => Cytidine monophosphate + PGP(16:0/16:0) + Hydrogen Ion; catalysed by CDP-diacylglycerol--glycerol-3-phosphate 3-phosphatidyltransferase (PGS1); EC 2.7.8.5
8. Water + PGP(16:0/16:0) => PG(16:0/16:0) + Phosphate; catalysed by Phosphatidylglycerophosphatase GEP4, mitochondrial (GEP4); EC 3.1.3.27
9. PG(16:0/16:0) + CDP-DG(14:1(11Z)/28:1(11Z)) => Cytidine monophosphate + Hydrogen Ion + CL(10:0/14:0/14:1(11Z)/28:1(11Z)); catalysed by Cardiolipin synthase (CMP-forming) (CRD1); EC 2.7.8.41
10. CL(10:0/14:0/14:1(11Z)/28:1(11Z)) => CL(10:0/14:0/14:1(11Z)/28:1(11Z)) (the change is not specified)
11. CL(10:0/14:0/14:1(11Z)/28:1(11Z)) => 1-MLCL(0:0/16:0/16:0/16:0); catalysed by lipase Cldp1 (CENPK1137D_3078)
12. 1-MLCL(0:0/16:0/16:0/16:0) => 2-MLCL(16:0/16:0/16:0/0:0)
13. 2-MLCL(16:0/16:0/16:0/0:0) => 2-MLCL(16:0/16:0/16:0/0:0) (the change is not specified)
14. 2-MLCL(16:0/16:0/16:0/0:0) => CL(10:0/14:0/14:1(11Z)/28:1(11Z)); catalysed by transacylase Taz1p (CENPK1137D_1833)

Proteins:
Glycerol-3-phosphate O-acyltransferase 2 (GPT2, P36148); Glycerol-3-phosphate O-acyltransferase 1 (SCT1, P32784); acyl-CoA:lyso-phospholipid acyltransferase (ALE1, Q08548); Probable 1-acyl-sn-glycerol-3-phosphate acyltransferase (SLC1, P33333); Lipase 4 (TGL4, P36165); Lysophosphatidic acid:oleoyl-CoA acyltransferase 1 (LOA1, Q06508); Lipase 5 (TGL5, Q12043); CDP-diacylglycerol--glycerol-3-phosphate 3-phosphatidyltransferase (PGS1, P25578); Phosphatidate cytidylyltransferase, mitochondrial (TAM41, P53230); Phosphatidylglycerophosphatase GEP4, mitochondrial (GEP4, P38812); Protein UPS1, mitochondrial (UPS1, Q05776); Mitochondrial distribution and morphology protein 34 (MDM34, P53083); Phosphatidate cytidylyltransferase (CDS1, P38221); Mitochondrial distribution and morphology protein 35 (MDM35, O60200); Maintenance of mitochondrial morphology protein 1 (MMM1, P41800); Mitochondrial distribution and morphology protein 10 (MDM10, P18409); Mitochondrial distribution and morphology protein 12 (MDM12, Q92328); Cardiolipin synthase (CMP-forming) (CRD1, Q07560); lipase Cldp1 (CENPK1137D_3078, N1P9W4); transacylase Taz1p (CENPK1137D_1833, N1NWI7)

Metabolites:
(2E)-Hexadecenoyl-CoA; 1-MLCL(0:0/16:0/16:0/16:0); 1-palmitoylglycerol 3-phosphate; 2-MLCL(16:0/16:0/16:0/0:0); CDP-DG(10:0/14:0); CDP-DG(14:1(11Z)/28:1(11Z)); CL(10:0/14:0/14:1(11Z)/28:1(11Z)); Coenzyme A; Cytidine monophosphate; Cytidine triphosphate; Glycerol 3-phosphate; Glycerone phosphate; Hydrogen Ion; NADP; NADPH; PA(10:0/14:0); PG(16:0/16:0); PGP(16:0/16:0); Palmityl-CoA; Phosphate; Pyrophosphate; Water

References:
PMID 8196651, PMID 7961476, PMID 15210723, PMID 7476212, PMID 8789261, PMID 9169874, PMID 11544256, PMID 8196765, PMID 24374639, PMID 7608137, PMID 1332308, PMID 8972579, PMID 8203164